# Cardiolipin Biosynthesis CL(18:1(11Z)/22:5(7Z,10Z,13Z,16Z,19Z)/18:2(9Z,12Z)/22:5(7Z,10Z,13Z,16Z,19Z)) (SMP0094291, PW095312)

Organism: Rattus norvegicus
Category: Metabolic

## Description
Cardiolipin (CL) is an important component of the inner mitochondrial membrane where it constitutes about 20% of the total lipid composition. It is essential for the optimal function of numerous enzymes that are involved in mitochondrial energy metabolism (Wikipedia). Cardiolipin biosynthesis occurs mainly in the mitochondria, but there also exists an alternative synthesis route for CDP-diacylglycerol that takes place in the endoplasmic reticulum. This second route may supplement this pathway. All membrane-localized enzymes are coloured dark green in the image. First, dihydroxyacetone phosphate (or glycerone phosphate) from glycolysis is used by the cytosolic enzyme glycerol-3-phosphate dehydrogenase [NAD(+)] to synthesize sn-glycerol 3-phosphate. Second, the mitochondrial outer membrane enzyme glycerol-3-phosphate acyltransferase esterifies an acyl-group to the sn-1 position of sn-glycerol 3-phosphate to form 1-acyl-sn-glycerol 3-phosphate (lysophosphatidic acid or LPA). Third, the enzyme 1-acyl-sn-glycerol-3-phosphate acyltransferase converts LPA into phosphatidic acid (PA or 1,2-diacyl-sn-glycerol 3-phosphate) by esterifying an acyl-group to the sn-2 position of the glycerol backbone. PA is then transferred to the inner mitochondrial membrane to continue cardiolipin synthesis. Fourth, magnesium-dependent phosphatidate cytidylyltransferase catalyzes the conversion of PA into CDP-diacylglycerol. Fifth, CDP-diacylglycerol--glycerol-3-phosphate 3-phosphatidyltransferase synthesizes phosphatidylglycerophosphate (PGP). Sixth, phosphatidylglycerophosphatase and protein-tyrosine phosphatase dephosphorylates PGP to form phosphatidylglycerol (PG). Last, cardiolipin synthase catalyzes the synthesis of cardiolipin by transferring a phosphatidyl group from a second CDP-diacylglycerol to PG. It requires a divalent metal cation cofactor.

## Proteins
Phosphatidate cytidylyltransferase (Cds2, G3V8W2); Phosphatidylglycerophosphatase and protein-tyrosine phosphatase 1 (Ptpmt1, G3V7B6); CDP-diacylglycerol--glycerol-3-phosphate 3-phosphatidyltransferase (Pgs1, D4A5W8); Cardiolipin synthase (CMP-forming) (Crls1, Q5U2V5); Glycerol-3-phosphate dehydrogenase [NAD(+)] (Gpd1l, D3ZAP9); Glycerol-3-phosphate acyltransferase 2, mitochondrial (Gpat2, D3ZI76); 1-acylglycerol-3-phosphate O-acyltransferase 1

## Metabolites
CDP-DG(18:1(11Z)/22:5(7Z,10Z,13Z,16Z,19Z)); CDP-DG(18:2(9Z,12Z)/22:5(7Z,10Z,13Z,16Z,19Z)); CL(18:1(11Z)/22:5(7Z,10Z,13Z,16Z,19Z)/18:2(9Z,12Z)/22:5(7Z,10Z,13Z,16Z,19Z)); Clupanodonoyl-CoA; Coenzyme A; Cytidine monophosphate; Cytidine triphosphate; Dihydroxyacetone phosphate; Glycerol 3-phosphate; Hydrogen Ion; LPA(18:1(11Z)/0:0); NAD; NADH; PA(18:1(11Z)/22:5(7Z,10Z,13Z,16Z,19Z)); PG(18:1(11Z)/22:5(7Z,10Z,13Z,16Z,19Z)); PGP(18:1(11Z)/22:5(7Z,10Z,13Z,16Z,19Z)); Phosphate; Pyrophosphate; Water; cis-Vaccenoyl-CoA

## Reactions and transport
1. NADH + Dihydroxyacetone phosphate + Hydrogen Ion => NAD + Glycerol 3-phosphate; catalyst: Glycerol-3-phosphate dehydrogenase [NAD(+)], cytoplasmic (Gpd1l)
2. Glycerol 3-phosphate + cis-Vaccenoyl-CoA => Coenzyme A + LPA(18:1(11Z)/0:0); catalyst: Glycerol-3-phosphate acyltransferase 2, mitochondrial (Gpat2)
3. Clupanodonoyl-CoA + LPA(18:1(11Z)/0:0) => Coenzyme A + PA(18:1(11Z)/22:5(7Z,10Z,13Z,16Z,19Z)); catalyst: 1-acylglycerol-3-phosphate O-acyltransferase 1
4. Transport: PA(18:1(11Z)/22:5(7Z,10Z,13Z,16Z,19Z)) [Mitochondrial Outer Membrane] => PA(18:1(11Z)/22:5(7Z,10Z,13Z,16Z,19Z)) [Mitochondrial Inner Membrane]
5. Cytidine triphosphate + PA(18:1(11Z)/22:5(7Z,10Z,13Z,16Z,19Z)) => CDP-DG(18:1(11Z)/22:5(7Z,10Z,13Z,16Z,19Z)) + Pyrophosphate; catalyst: Phosphatidate cytidylyltransferase (Cds2); EC 2.7.7.41
6. CDP-DG(18:1(11Z)/22:5(7Z,10Z,13Z,16Z,19Z)) + Glycerol 3-phosphate => Cytidine monophosphate + PGP(18:1(11Z)/22:5(7Z,10Z,13Z,16Z,19Z)); catalyst: CDP-diacylglycerol--glycerol-3-phosphate 3-phosphatidyltransferase (Pgs1); EC 2.7.8.5
7. Water + PGP(18:1(11Z)/22:5(7Z,10Z,13Z,16Z,19Z)) => Phosphate + PG(18:1(11Z)/22:5(7Z,10Z,13Z,16Z,19Z)); catalyst: Phosphatidylglycerophosphatase and protein-tyrosine phosphatase 1 (Ptpmt1)
8. CDP-DG(18:2(9Z,12Z)/22:5(7Z,10Z,13Z,16Z,19Z)) + PG(18:1(11Z)/22:5(7Z,10Z,13Z,16Z,19Z)) => Cytidine monophosphate + CL(18:1(11Z)/22:5(7Z,10Z,13Z,16Z,19Z)/18:2(9Z,12Z)/22:5(7Z,10Z,13Z,16Z,19Z)); catalyst: Cardiolipin synthase (CMP-forming) (Crls1)

## Linked pathways
Glycolysis via Dihydroxyacetone phosphate